A KEGG organism pathway
Organism: Paraburkholderia sp. 22B1P (Prokaryotes > Bacteria > Betaproteobacteria > Paraburkholderia)
The steps and any description are KEGG's general ones. This genome's genes are matched to them by orthology.
Only part of this genome's gene assignments is listed here. (part 9 of 10)

## Further reactions
3-Oxopimeloyl-CoA <=> Glutaryl-CoA. 3-Oxopimeloyl-CoA + CoA <=> Glutaryl-CoA + Acetyl-CoA (R05586, EC 2.3.1.16). Catalysed by acetyl-CoA acyltransferase: PBP221_04030, PBP221_16700, PBP221_57880, PBP221_58280.
Biotin <=> Biotinyl-5'-AMP. ATP + Biotin <=> Diphosphate + Biotinyl-5'-AMP (R01074, EC 6.3.4.15). Catalysed by BirA family transcriptional regulator, biotin operon repressor / biotin---[acetyl-CoA-carboxylase] ligase: PBP221_02390.
Biotinyl-5'-AMP <=> Holo-[carboxylase]. Biotinyl-5'-AMP + Apo-[carboxylase] <=> AMP + Holo-[carboxylase] (R05145, EC 6.3.4.15). Catalysed by BirA family transcriptional regulator, biotin operon repressor / biotin---[acetyl-CoA-carboxylase] ligase: PBP221_02390.
(S)-Allantoin <=> (R)(-)-Allantoin (R03925, EC 5.1.99.3). Catalysed by allantoin racemase: PBP221_14210, PBP221_79430.
(S)-Ureidoglycolate <=> Urea. (S)-Ureidoglycolate <=> Glyoxylate + Urea (R00776, EC 4.3.2.3). Catalysed by ureidoglycolate lyase: PBP221_14250, PBP221_27760.
Urea <=> Urea-1-carboxylate. ATP + Urea + HCO3- <=> ADP + Orthophosphate + Urea-1-carboxylate (R00774, EC 6.3.4.6). Catalysed by urea/guanidine carboxylase: uca (PBP221_55360).
Urea-1-carboxylate <=> CO2. Urea-1-carboxylate + H2O <=> 2 CO2 + 2 Ammonia (R00005, EC 3.5.1.54). Catalysed by allophanate hydrolase: atzF (PBP221_55370).
Urea <=> HCO3-. Urea + 2 H2O <=> HCO3- + 2 Ammonia (R13420, EC 3.5.1.5). Catalysed by urease subunit alpha: ureC (PBP221_24780); urease subunit beta: PBP221_24770; urease subunit gamma: ureA (PBP221_24760).
HCO3- <=> CO2. HCO3- + H+ <=> CO2 + H2O (R10092, EC 4.2.1.1). Catalysed by carbonic anhydrase: can (PBP221_02130), PBP221_15670, PBP221_39090, PBP221_45050, PBP221_51940, PBP221_67410, PBP221_73380; carbonic anhydrase: PBP221_11670.
alpha-Maltose 1-phosphate <=> Amylose. alpha-Maltose 1-phosphate + Amylose(n) <=> Orthophosphate + Amylose(n+2) (R09994, EC 2.4.99.16). Catalysed by starch synthase (maltosyl-transferring): PBP221_36120.
Starch <=> Dextrin. Starch <=> Dextrin + Maltose (R02112, EC 3.2.1.1). Catalysed by maltose alpha-D-glucosyltransferase / alpha-amylase: treS (PBP221_36110), PBP221_77480.
Maltodextrin <=> Maltose. Maltodextrin + H2O <=> Maltose (R11262, EC 3.2.1.1). Catalysed by maltose alpha-D-glucosyltransferase / alpha-amylase: treS, PBP221_77480.
Maltose <=> D-Glucose. Maltose + H2O <=> 2 D-Glucose (R00028, EC 3.2.1.20). Catalysed by alpha-glucosidase: PBP221_44100, PBP221_77470.
Maltose <=> alpha,alpha-Trehalose (R01557, EC 5.4.99.16). Catalysed by maltose alpha-D-glucosyltransferase / alpha-amylase: treS, PBP221_77480.
Maltose <=> D-Glucose. Amylose + n D-Glucose <=> n Maltose (R05196, EC 2.4.1.25). Catalysed by 4-alpha-glucanotransferase: malQ.
Tetrahydrobiopterin <=> 4a-Hydroxytetrahydrobiopterin. L-Phenylalanine + Tetrahydrobiopterin + Oxygen <=> L-Tyrosine + 4a-Hydroxytetrahydrobiopterin (R07211, EC 1.14.16.1). Catalysed by phenylalanine-4-hydroxylase: phhA.
4a-Hydroxytetrahydrobiopterin <=> Dihydrobiopterin. 4a-Hydroxytetrahydrobiopterin <=> Dihydrobiopterin + H2O (R04734, EC 4.2.1.96). Catalysed by 4a-hydroxytetrahydrobiopterin dehydratase: PBP221_32570, PBP221_72030.
Tetrahydrobiopterin <=> 7,8-Dihydrobiopterin. Tetrahydrobiopterin + NADP+ <=> 7,8-Dihydrobiopterin + NADPH + H+ (R11765, EC 1.5.1.3). Catalysed by dihydrofolate reductase: PBP221_08420.
O-Acetyl-L-serine <=> S-Sulfo-L-cysteine. O-Acetyl-L-serine + Thiosulfate <=> S-Sulfo-L-cysteine + Acetate (R03132, EC 2.5.1.144). Catalysed by S-sulfo-L-cysteine synthase (O-acetyl-L-serine-dependent): cysM (PBP221_08140).
Naringenin <=> Naringenin 7-O-beta-D-glucoside. Naringenin 7-O-beta-D-glucoside + H2O <=> Naringenin + beta-D-Glucose (R13081, EC 3.2.1.21). Catalysed by beta-glucosidase: PBP221_45720.
(S)-4-Hydroxymandelonitrile <=> Dhurrin. Dhurrin + H2O <=> (S)-4-Hydroxymandelonitrile + beta-D-Glucose (R10035, EC 3.2.1.21). Catalysed by beta-glucosidase: PBP221_45720.
Galactosylceramide <=> Sulfatide. Sulfatide + H2O <=> Galactosylceramide + Sulfate (R04856, EC 3.1.6.1). Catalysed by arylsulfatase: PBP221_20650, PBP221_60150, PBP221_60880.
Reduced FMN <=> FMN. Reduced FMN + NADP+ <=> FMN + NADPH + H+ (R05706, EC 1.5.1.38). Catalysed by FMN reductase: PBP221_50370.
Reduced FMN <=> Dimethylbenzimidazole. Reduced FMN + Oxygen <=> Dimethylbenzimidazole + D-Erythrose 4-phosphate + H2O (R09083, EC 1.13.11.79). Catalysed by 5,6-dimethylbenzimidazole synthase: bluB (PBP221_43790).
Reduced FMN <=> Prenylated FMNH2. Dimethylallyl phosphate + Reduced FMN <=> Prenylated FMNH2 + Orthophosphate (R11225, EC 2.5.1.129). Catalysed by flavin prenyltransferase: PBP221_29090, PBP221_64030.
2-Hydroxyhepta-2,4-dienedioate <=> 2,4-Dihydroxyhept-2-enedioate. 2-Hydroxyhepta-2,4-dienedioate + H2O <=> 2,4-Dihydroxyhept-2-enedioate (R06897, EC 4.2.1.-). Catalysed by 2-oxo-hept-3-ene-1,7-dioate hydratase: hpaH (PBP221_75200).
2-Oxohept-3-enedioate <=> 2,4-Dihydroxyhept-2-enedioate. 2-Oxohept-3-enedioate + H2O <=> 2,4-Dihydroxyhept-2-enedioate (R04132, EC 4.2.1.-). Catalysed by 2-oxo-hept-3-ene-1,7-dioate hydratase: hpaH.
L-Ribulose 5-phosphate <=> L-Ribulose. ATP + L-Ribulose <=> ADP + L-Ribulose 5-phosphate (R02439, EC 2.7.1.16). Catalysed by ribulokinase: PBP221_05250.
Methylamine <=> Formaldehyde. Methylamine + H2O + 2 Amicyanin <=> Formaldehyde + Ammonia + 2 Reduced amicyanin + 2 H+ (R00606, EC 1.4.9.1). Catalysed by methylamine dehydrogenase light chain: PBP221_52580; methylamine dehydrogenase heavy chain: PBP221_52550.
Formaldehyde <=> Formate. Formaldehyde + NAD+ + H2O <=> Formate + NADH + H+ (R00604, EC 1.2.1.46). Catalysed by glutathione-independent formaldehyde dehydrogenase: fdhA (PBP221_43070).
S-(Hydroxymethyl)glutathione <=> S-Formylglutathione. S-(Hydroxymethyl)glutathione + NAD+ <=> S-Formylglutathione + NADH + H+ (R06983, EC 1.1.1.284). Catalysed by S-(hydroxymethyl)glutathione dehydrogenase / alcohol dehydrogenase: PBP221_05010.
S-Formylglutathione <=> Formate. S-Formylglutathione + H2O <=> Formate + Glutathione (R00527, EC 3.1.2.12). Catalysed by S-formylglutathione hydrolase: fghA (PBP221_05020).
5,6,7,8-Tetrahydromethanopterin + Formaldehyde <=> 5,10-Methylenetetrahydromethanopterin. 5,6,7,8-Tetrahydromethanopterin + Formaldehyde <=> 5,10-Methylenetetrahydromethanopterin + H2O (R08058, EC 4.2.1.147). Catalysed by 5,6,7,8-tetrahydromethanopterin hydro-lyase: fae (PBP221_35100), fae (PBP221_45210), fae (PBP221_72100).
D-Galacturonate <=> D-Galactaro-1,5-lactone. D-Galacturonate + NAD+ <=> D-Galactaro-1,5-lactone + NADH + H+ (R10841, EC 1.1.1.203). Catalysed by uronate dehydrogenase: PBP221_46050, PBP221_67500.
Molybdoenzyme molybdenum cofactor <=> Guanylyl molybdenum cofactor. Molybdoenzyme molybdenum cofactor + GTP <=> Guanylyl molybdenum cofactor + Diphosphate (R11581, EC 2.7.7.77). Catalysed by molybdenum cofactor guanylyltransferase: mobA (PBP221_08820).
Molybdoenzyme molybdenum cofactor <=> Cytidylyl molybdenum cofactor. Molybdoenzyme molybdenum cofactor + CTP <=> Cytidylyl molybdenum cofactor + Diphosphate (R11582, EC 2.7.7.76). Catalysed by molybdenum cofactor cytidylyltransferase: PBP221_40360.
Ureidoacrylate <=> Aminoacrylate. Ureidoacrylate + H2O <=> Aminoacrylate + Carbamate (R09980, EC 3.5.1.110). Catalysed by ureidoacrylate peracid hydrolase: PBP221_70520.
5-Oxoproline <=> L-Glutamate. ATP + 5-Oxoproline + 2 H2O <=> ADP + Orthophosphate + L-Glutamate (R00251, EC 3.5.2.9). Catalysed by 5-oxoprolinase (ATP-hydrolysing): PBP221_65910; 5-oxoprolinase (ATP-hydrolysing) subunit A: pxpA (PBP221_31040); 5-oxoprolinase (ATP-hydrolysing) subunit B: pxpB (PBP221_31020); 5-oxoprolinase (ATP-hydrolysing) subunit C: PBP221_31030.
Propanoate <=> Propanoyl-CoA. ATP + Propanoate + CoA <=> AMP + Diphosphate + Propanoyl-CoA (R00925, EC 6.2.1.1, 6.2.1.17). Catalysed by acetyl-CoA synthetase: PBP221_21540, acs, PBP221_49800; propionyl-CoA synthetase: PBP221_10090.
Propanoate <=> Propanoyl-CoA. Acetyl-CoA + Propanoate <=> Acetate + Propanoyl-CoA (R00928, EC 2.8.3.1). Catalysed by propionate CoA-transferase: PBP221_34990, PBP221_82190.
Propanoate <=> Propanoyl phosphate. ATP + Propanoate <=> ADP + Propanoyl phosphate (R01353, EC 2.7.2.1). Catalysed by acetate kinase: PBP221_38850.
myo-Inositol 4-phosphate <=> myo-Inositol. myo-Inositol 4-phosphate + H2O <=> myo-Inositol + Orthophosphate (R01186, EC 3.1.3.25). Catalysed by myo-inositol-1(or 4)-monophosphatase: PBP221_12070, PBP221_71050.
Glycerone <=> Glycerone phosphate. Phosphoenolpyruvate + Glycerone <=> Pyruvate + Glycerone phosphate (R01012, EC 2.7.1.121). Catalysed by phosphoenolpyruvate---glycerone phosphotransferase subunit DhaK: dhaK (PBP221_40840), PBP221_52190; phosphoenolpyruvate---glycerone phosphotransferase subunit DhaL: dhaL (PBP221_40830), PBP221_52180.
4-Aminobutyraldehyde <=> 4-Aminobutanoate. 4-Aminobutyraldehyde + NADP+ + H2O <=> 4-Aminobutanoate + NADPH + H+ (R01986, EC 1.2.1.3). Catalysed by aldehyde dehydrogenase (NAD+): PBP221_05820, PBP221_14380, PBP221_21250, PBP221_23900, PBP221_38610, PBP221_39850, PBP221_40040, PBP221_41390, PBP221_51180, PBP221_62910, PBP221_68720, PBP221_74800, PBP221_75020.
4-Aminobutyraldehyde <=> 4-Aminobutanoate. 4-Aminobutyraldehyde + NAD+ + H2O <=> 4-Aminobutanoate + NADH + H+ (R02549, EC 1.2.1.3). Catalysed by aldehyde dehydrogenase (NAD+): PBP221_05820, PBP221_14380, PBP221_21250, PBP221_23900, PBP221_38610, PBP221_39850, PBP221_40040, PBP221_41390, PBP221_51180, PBP221_62910, PBP221_68720, PBP221_74800, PBP221_75020.
Putrescine <=> 4-Aminobutyraldehyde. Putrescine + Pyruvate <=> 4-Aminobutyraldehyde + L-Alanine (R08714, EC 2.6.1.113). Catalysed by putrescine---pyruvate transaminase: PBP221_50610.
5-Hydroxy-N-formylkynurenine <=> 5-Hydroxykynurenine. 5-Hydroxy-N-formylkynurenine + H2O <=> 5-Hydroxykynurenine + Formate (R04911, EC 3.5.1.9). Catalysed by arylformamidase: kynB.
3,4-Dihydroxymandelaldehyde <=> 3,4-Dihydroxyphenylethyleneglycol. 3,4-Dihydroxyphenylethyleneglycol + NAD+ <=> 3,4-Dihydroxymandelaldehyde + NADH + H+ (R04880, EC 1.1.1.1). Catalysed by alcohol dehydrogenase: PBP221_76110; S-(hydroxymethyl)glutathione dehydrogenase / alcohol dehydrogenase: PBP221_05010; alcohol dehydrogenase, propanol-preferring: PBP221_48400, PBP221_58070, PBP221_68470.
Creatine <=> Sarcosine. Creatine + H2O <=> Sarcosine + Urea (R01566, EC 3.5.3.3). Catalysed by creatinase: PBP221_41010.
Creatinine <=> Creatine. Creatinine + H2O <=> Creatine (R01884, EC 3.5.2.10). Catalysed by creatinine amidohydrolase: PBP221_41030, PBP221_60050.
Creatinine <=> N-Methylhydantoin. Creatinine + H2O <=> N-Methylhydantoin + Ammonia (R02922, EC 3.5.4.21). Catalysed by cytosine/creatinine deaminase: PBP221_11240.
N-Methylhydantoin <=> N-Carbamoylsarcosine. ATP + N-Methylhydantoin + 2 H2O <=> ADP + Orthophosphate + N-Carbamoylsarcosine (R03187, EC 3.5.2.14). Catalysed by N-methylhydantoinase A: PBP221_70510, PBP221_82400; N-methylhydantoinase B: PBP221_70500, PBP221_82410.
L-Glutamate 5-semialdehyde <=> L-Glutamate. L-Glutamate 5-semialdehyde + NAD+ + H2O <=> L-Glutamate + NADH + H+ (R00245, EC 1.2.1.88). Catalysed by 1-pyrroline-5-carboxylate dehydrogenase: pruA; RHH-type transcriptional regulator, proline utilization regulon repressor / proline dehydrogenase / delta 1-pyrroline-5-carboxylate dehydrogenase: putA.
Parapyruvate <=> Pyruvate. Parapyruvate <=> 2 Pyruvate (R00008, EC 4.1.3.17). Catalysed by 4-hydroxy-4-methyl-2-oxoglutarate aldolase: ligK (PBP221_37700).
Galactitol <=> D-Tagatose. Galactitol + NAD+ <=> D-Tagatose + NADH + H+ (R02928, EC 1.1.1.16). Catalysed by galactitol 2-dehydrogenase / sorbitol dehydrogenase: PBP221_05090.
Raffinose <=> Sucrose. Raffinose + H2O <=> D-Galactose + Sucrose (R01103, EC 3.2.1.22). Catalysed by alpha-galactosidase: PBP221_62230.
Melibiose <=> D-Glucose. Melibiose + H2O <=> D-Galactose + D-Glucose (R01101, EC 3.2.1.22). Catalysed by alpha-galactosidase: PBP221_62230.
D-Gal alpha 1->6D-Gal alpha 1->6D-Glucose <=> D-Galactose. D-Gal alpha 1->6D-Gal alpha 1->6D-Glucose + H2O <=> D-Galactose + Melibiose (R05549, EC 3.2.1.22). Catalysed by alpha-galactosidase: PBP221_62230.
Raffinose <=> Stachyose. Stachyose + H2O <=> Raffinose + D-Galactose (R03634, EC 3.2.1.22). Catalysed by alpha-galactosidase: PBP221_62230.
sn-Glycerol 3-phosphate <=> Glycerone phosphate. sn-Glycerol 3-phosphate + NAD+ <=> Glycerone phosphate + NADH + H+ (R00842, EC 1.1.1.94). Catalysed by glycerol-3-phosphate dehydrogenase (NAD(P)+): PBP221_02830.
sn-Glycerol 3-phosphate <=> Glycerone phosphate. sn-Glycerol 3-phosphate + NADP+ <=> Glycerone phosphate + NADPH + H+ (R00844, EC 1.1.1.94). Catalysed by glycerol-3-phosphate dehydrogenase (NAD(P)+): PBP221_02830.
sn-Glycerol 3-phosphate <=> Glycerol. ATP + Glycerol <=> ADP + sn-Glycerol 3-phosphate (R00847, EC 2.7.1.30). Catalysed by glycerol kinase: glpK (PBP221_04370).
sn-Glycerol 3-phosphate <=> Glycerone phosphate. sn-Glycerol 3-phosphate + FAD <=> Glycerone phosphate + FADH2 (R00848, EC 1.1.5.3). Catalysed by glycerol-3-phosphate dehydrogenase: glpD (PBP221_04380).
sn-Glycerol 3-phosphate <=> 1-Acyl-sn-glycerol 3-phosphate. Acyl phosphate + sn-Glycerol 3-phosphate <=> 1-Acyl-sn-glycerol 3-phosphate + Orthophosphate (R12241, EC 2.3.1.275). Catalysed by acyl phosphate:glycerol-3-phosphate acyltransferase: plsY (PBP221_05510).
1,2-Diacyl-sn-glycerol <=> Phosphatidate. ATP + 1,2-Diacyl-sn-glycerol <=> ADP + Phosphatidate (R02240, EC 2.7.1.107). Catalysed by diacylglycerol kinase (ATP): PBP221_22610.
N-Acetyl-D-glucosamine 6-phosphate <=> D-Glucosamine 6-phosphate. N-Acetyl-D-glucosamine 6-phosphate + H2O <=> D-Glucosamine 6-phosphate + Acetate (R02059, EC 3.5.1.25). Catalysed by N-acetylglucosamine-6-phosphate deacetylase: nagA (PBP221_03070).
1-Aminocyclopropane-1-carboxylate <=> 2-Oxobutanoate. 1-Aminocyclopropane-1-carboxylate + H2O <=> 2-Oxobutanoate + Ammonia (R00997, EC 3.5.99.7). Catalysed by 1-aminocyclopropane-1-carboxylate deaminase: PBP221_46000.
Lactosylceramide <=> Globotriaosylceramide. H2O + Globotriaosylceramide <=> D-Galactose + Lactosylceramide (R05961, EC 3.2.1.22). Catalysed by alpha-galactosidase: PBP221_62230.
Pectate <=> D-Galacturonate. Pectate + H2O <=> D-Galacturonate + Pectate (R01982, EC 3.2.1.15). Catalysed by polygalacturonase: PBP221_17830.
5-Dehydro-4-deoxy-D-glucuronate <=> (4S)-4,6-Dihydroxy-2,5-dioxohexanoate (R04383, EC 5.3.1.17). Catalysed by 4-deoxy-L-threo-5-hexosulose-uronate ketol-isomerase: kduI (PBP221_68310).
Phosphatidylethanolamine <=> Phosphatidate. Phosphatidylethanolamine + H2O <=> Ethanolamine + Phosphatidate (R02051, EC 3.1.4.4). Catalysed by phospholipase D1/2: PBP221_45920.
Ethanolamine <=> Acetaldehyde. Ethanolamine <=> Acetaldehyde + Ammonia (R00749, EC 4.3.1.7). Catalysed by ethanolamine ammonia-lyase large subunit: PBP221_00070; ethanolamine ammonia-lyase small subunit: eutC (PBP221_00080).
CDP-diacylglycerol <=> Phosphatidylglycerophosphate. CDP-diacylglycerol + sn-Glycerol 3-phosphate <=> CMP + Phosphatidylglycerophosphate (R01801, EC 2.7.8.5). Catalysed by CDP-diacylglycerol---glycerol-3-phosphate 3-phosphatidyltransferase: pgsA (PBP221_09190).
Phosphatidylglycerophosphate <=> Phosphatidylglycerol. Phosphatidylglycerophosphate + H2O <=> Phosphatidylglycerol + Orthophosphate (R02029, EC 3.1.3.27). Catalysed by phosphatidylglycerophosphatase A: PBP221_27880.
Cardiolipin <=> Phosphatidylglycerol. 2 Phosphatidylglycerol <=> Cardiolipin + Glycerol (R07390, EC 2.7.8.-). Catalysed by cardiolipin synthase A/B: clsB (PBP221_03990), cls (PBP221_12510), cls (PBP221_15090).
D-Glucose 6-phosphate <=> D-Glucose. ATP + D-Glucose <=> ADP + D-Glucose 6-phosphate (R00299, EC 2.7.1.2). Catalysed by glucokinase: PBP221_06770.
D-Glucose 6-phosphate <=> D-Fructose 6-phosphate (R00771, EC 5.3.1.9). Catalysed by glucose-6-phosphate isomerase: pgi.
Glutathione <=> Cys-Gly. Glutathione + H2O <=> Cys-Gly + L-Glutamate (R00494, EC 3.4.19.13). Catalysed by gamma-glutamyltranspeptidase / glutathione hydrolase: ggt (PBP221_09790), ggt (PBP221_53160), PBP221_75940.
Cys-Gly <=> Glycine + L-Cysteine. Cys-Gly + H2O <=> L-Cysteine + Glycine (R00899, EC 3.4.11.1, 3.4.11.2). Catalysed by leucyl aminopeptidase: PBP221_24420; aminopeptidase N: pepN (PBP221_07410), PBP221_67450.
Glutathione <=> (5-L-Glutamyl)-L-amino acid. Glutathione + L-Amino acid <=> Cys-Gly + (5-L-Glutamyl)-L-amino acid (R01262, EC 2.3.2.2). Catalysed by gamma-glutamyltranspeptidase / glutathione hydrolase: ggt, PBP221_75940.
Glutathione <=> R-S-Glutathione. RX + Glutathione <=> Halide + R-S-Glutathione (R03522, EC 2.5.1.18). Catalysed by glutathione S-transferase: PBP221_01780, PBP221_14670, PBP221_16090, PBP221_22120, PBP221_30970, PBP221_35430, yfcF (PBP221_38680), PBP221_42570, PBP221_45490, PBP221_49420, PBP221_53800, PBP221_54310, PBP221_56750, PBP221_57410, PBP221_78320, PBP221_80120.
R-S-Glutathione <=> R-S-Cysteinylglycine. R-S-Glutathione + H2O <=> R-S-Cysteinylglycine + L-Glutamate (R03916, EC 2.3.2.2). Catalysed by gamma-glutamyltranspeptidase / glutathione hydrolase: ggt, PBP221_75940.
R-S-Cysteinylglycine <=> S-Substituted L-cysteine. R-S-Cysteinylglycine + H2O <=> S-Substituted L-cysteine + Glycine (R04951, EC 3.4.11.1, 3.4.11.2). Catalysed by leucyl aminopeptidase: PBP221_24420; aminopeptidase N: pepN, PBP221_67450.
Glutathione <=> 5-Oxoproline + Cys-Gly. Glutathione <=> Cys-Gly + 5-Oxoproline (R11861, EC 4.3.2.7). Catalysed by glutathione-specific gamma-glutamylcyclotransferase: PBP221_04270, PBP221_49340.
Glutathione disulfide <=> Glutathione. Hydrogen peroxide + 2 Glutathione <=> Glutathione disulfide + 2 H2O (R00274, EC 1.11.1.9). Catalysed by glutathione peroxidase: PBP221_12500.
Glutathione disulfide <=> Glutathione. 2 Glutathione + ROOH <=> Glutathione disulfide + H2O + ROH (R12578, EC 1.11.1.27). Catalysed by glutaredoxin/glutathione-dependent peroxiredoxin: PBP221_28490.
L-Fuculose 1-phosphate <=> Glycerone phosphate. L-Fuculose 1-phosphate <=> Glycerone phosphate + (S)-Lactaldehyde (R02262, EC 4.1.2.17). Catalysed by L-fuculose-phosphate aldolase: PBP221_52230, PBP221_80720.
L-Fucose <=> L-Fucono-1,5-lactone. L-Fucose + NAD+ <=> L-Fucono-1,5-lactone + NADH + H+ (R08926, EC 1.1.1.122). Catalysed by D-threo-aldose 1-dehydrogenase: PBP221_35280, PBP221_48100, PBP221_48300, PBP221_62180, PBP221_73910.
L-Fucono-1,5-lactone <=> L-Fuconate. L-Fucono-1,5-lactone + H2O <=> L-Fuconate (R10689, EC 3.1.1.120). Catalysed by L-fucono-1,5-lactonase: PBP221_35290.
Nitroalkane <=> Nitrite. Ethylnitronate + Oxygen + Reduced FMN <=> Acetaldehyde + Nitrite + FMN + H2O (R00025, EC 1.13.12.16). Catalysed by nitronate monooxygenase: PBP221_01910, PBP221_14390, PBP221_60060, PBP221_63170.
Peptide <=> L-Proline. Peptide + H2O <=> L-Proline + Peptide (R00135, EC 3.4.11.5). Catalysed by proline iminopeptidase: PBP221_59790.
Pyridoxal <=> Pyridoxal phosphate. Pyridoxal phosphate + H2O <=> Pyridoxal + Orthophosphate (R00173, EC 3.1.3.74). Catalysed by sugar-phosphatase / pyridoxal phosphatase: PBP221_31850.
(R)-Malate <=> Pyruvate. (R)-Malate + NAD+ <=> Pyruvate + CO2 + NADH + H+ (R00215, EC 1.1.1.83). Catalysed by tartrate dehydrogenase/decarboxylase / D-malate dehydrogenase: PBP221_66810, PBP221_74720.
4-Carboxy-4-hydroxy-2-oxoadipate <=> Oxaloacetate. 4-Carboxy-4-hydroxy-2-oxoadipate <=> Oxaloacetate + Pyruvate (R00350, EC 4.1.3.17). Catalysed by 4-hydroxy-4-methyl-2-oxoglutarate aldolase: ligK.
4-Hydroxy-2-oxoglutarate <=> Glyoxylate. 4-Hydroxy-2-oxoglutarate <=> Pyruvate + Glyoxylate (R00470, EC 4.1.3.42). Catalysed by 2-dehydro-3-deoxyphosphogluconate aldolase / (4S)-4-hydroxy-2-oxoglutarate aldolase: eda.
L-Asparagine <=> L-Aspartate. L-Asparagine + H2O <=> L-Aspartate + Ammonia (R00485, EC 3.5.1.1, 3.5.1.38). Catalysed by L-asparaginase: PBP221_18650, PBP221_54960; glutamin-(asparagin-)ase: PBP221_70920; L-asparaginase / beta-aspartyl-peptidase: PBP221_34550.
Formamide <=> Ammonia. Formamide + H2O <=> Formate + Ammonia (R00524, EC 3.5.1.49). Catalysed by formamidase: PBP221_74290.
Nitrile <=> Ammonia. Nitrile + 2 H2O <=> Carboxylate + Ammonia (R00540, EC 3.5.5.1). Catalysed by nitrilase: PBP221_45040, PBP221_57770, PBP221_69070.
ITP <=> IMP. ITP + H2O <=> IMP + Diphosphate (R00720, EC 3.6.1.66). Catalysed by XTP/dITP diphosphohydrolase: rdgB.
ITP <=> IDP. ATP + IDP <=> ADP + ITP (R00722, EC 2.7.4.6). Catalysed by nucleoside-diphosphate kinase: ndk.
Ethanol <=> Acetaldehyde. Ethanol + NADP+ <=> Acetaldehyde + NADPH + H+ (R00746, EC 1.1.1.2). Catalysed by alcohol dehydrogenase (NADP+): PBP221_48800; alcohol dehydrogenase (NADP+): PBP221_42850, PBP221_57660.
Ethanol <=> Acetaldehyde. Ethanol + NAD+ <=> Acetaldehyde + NADH + H+ (R00754, EC 1.1.1.1). Catalysed by alcohol dehydrogenase: PBP221_76110; S-(hydroxymethyl)glutathione dehydrogenase / alcohol dehydrogenase: PBP221_05010; alcohol dehydrogenase, propanol-preferring: PBP221_48400, PBP221_58070, PBP221_68470.
Mannitol <=> D-Fructose. Mannitol + NAD+ <=> D-Fructose + NADH + H+ (R00868, EC 1.1.1.11). Catalysed by D-arabinitol 4-dehydrogenase: PBP221_05180.
D-Sorbitol <=> D-Fructose. D-Sorbitol + NAD+ <=> D-Fructose + NADH + H+ (R00875, EC 1.1.1.-). Catalysed by galactitol 2-dehydrogenase / sorbitol dehydrogenase: PBP221_05090.
D-Ribose <=> D-Ribose 5-phosphate. ATP + D-Ribose <=> ADP + D-Ribose 5-phosphate (R01051, EC 2.7.1.15). Catalysed by ribokinase: rbsK (PBP221_14920), rbsK (PBP221_45090), rbsK (PBP221_51160).
ADP-ribose <=> D-Ribose 5-phosphate. ADP-ribose + H2O <=> AMP + D-Ribose 5-phosphate (R01054, EC 3.6.1.13, 3.6.1.-). Catalysed by ADP-ribose diphosphatase: PBP221_22240.
O-Acetyl-L-homoserine <=> L-Homocysteine. O-Acetyl-L-homoserine + Hydrogen sulfide <=> L-Homocysteine + Acetate (R01287, EC 2.5.1.49). Catalysed by O-acetylhomoserine (thiol)-lyase: PBP221_10270.
Phenyllactate <=> Phenylpyruvate. Phenyllactate + NAD+ <=> Phenylpyruvate + NADH + H+ (R01370, EC 1.1.1.237). Catalysed by hydroxycarboxylate dehydrogenase B: PBP221_47660.
Phenyllactate <=> Phenylpyruvate. Phenyllactate + NADP+ <=> Phenylpyruvate + NADPH + H+ (R01371, EC 1.1.1.237). Catalysed by hydroxycarboxylate dehydrogenase B: PBP221_47660.
Acyl-[acyl-carrier protein] <=> trans-2,3-Dehydroacyl-[acyl-carrier protein]. Acyl-[acyl-carrier protein] + NADP+ <=> trans-2,3-Dehydroacyl-[acyl-carrier protein] + NADPH + H+ (R01404, EC 1.3.1.10). Catalysed by enoyl-[acyl-carrier protein] reductase I: fabI.
5-Methylcytosine <=> Thymine. 5-Methylcytosine + H2O <=> Thymine + Ammonia (R01411, EC 3.5.4.1). Catalysed by cytosine/creatinine deaminase: PBP221_11240.
D-Xylose <=> D-Xylonolactone. D-Xylose + NAD+ <=> D-Xylonolactone + NADH + H+ (R01429, EC 1.1.1.175). Catalysed by D-xylose 1-dehydrogenase: PBP221_27940.
D-Xylonate <=> 2-Dehydro-3-deoxy-D-xylonate. D-Xylonate <=> 2-Dehydro-3-deoxy-D-xylonate + H2O (R02429, EC 4.2.1.82). Catalysed by xylonate dehydratase: PBP221_38760, PBP221_47980.
D-Xylose <=> D-Xylulose (R01432, EC 5.3.1.5). Catalysed by xylose isomerase: xylA.
Cob(I)alamin <=> Cobamide coenzyme. ATP + Cob(I)alamin <=> Triphosphate + Cobamide coenzyme (R01492, EC 2.5.1.17). Catalysed by cob(I)alamin adenosyltransferase: PBP221_26920; cob(I)alamin adenosyltransferase: cobO.
Deoxycytidine <=> dCMP. dCMP + H2O <=> Deoxycytidine + Orthophosphate (R01664, EC 3.1.3.5). Catalysed by 5'-nucleotidase: PBP221_03850; 5'/3'-nucleotidase: surE.
Pyridoxal <=> Pyridoxine. Pyridoxine + NADP+ <=> Pyridoxal + NADPH + H+ (R01708, EC 1.1.1.65). Catalysed by pyridoxine 4-dehydrogenase: PBP221_57690, PBP221_73120.
Pyridoxal <=> Pyridoxamine. Pyridoxamine + H2O + Oxygen <=> Pyridoxal + Ammonia + Hydrogen peroxide (R01710, EC 1.4.3.5). Catalysed by pyridoxamine 5'-phosphate oxidase: pdxH.
Pyridoxal <=> Pyridoxine. Pyridoxine + Oxygen <=> Pyridoxal + Hydrogen peroxide (R01711, EC 1.4.3.5). Catalysed by pyridoxamine 5'-phosphate oxidase: pdxH.
(R)-S-Lactoylglutathione <=> (R)-Lactate. (R)-S-Lactoylglutathione + H2O <=> Glutathione + (R)-Lactate (R01736, EC 3.1.2.6). Catalysed by hydroxyacylglutathione hydrolase: PBP221_01230, gloB (PBP221_09360).
2-Keto-D-gluconic acid <=> D-Gluconic acid. D-Gluconic acid + NADP+ <=> 2-Keto-D-gluconic acid + NADPH + H+ (R01739, EC 1.1.1.215). Catalysed by glyoxylate/hydroxypyruvate/2-ketogluconate reductase: PBP221_08770, PBP221_14730.
2-Keto-D-gluconic acid <=> D-Gluconic acid. D-Gluconic acid + FAD <=> 2-Keto-D-gluconic acid + FADH2 (R01741, EC 1.1.99.3). Catalysed by gluconate 2-dehydrogenase (acceptor) , cytochrome c subunit: PBP221_43620.
O-Acetyl-L-homoserine <=> L-Homoserine. Acetyl-CoA + L-Homoserine <=> CoA + O-Acetyl-L-homoserine (R01776, EC 2.3.1.31). Catalysed by homoserine O-acetyltransferase/O-succinyltransferase: PBP221_00550, PBP221_33490.
Quinate <=> 3-Dehydroquinate. Quinate + PQQ <=> PQQH2 + 3-Dehydroquinate (R01873, EC 1.1.5.8). Catalysed by quinate dehydrogenase (quinone): PBP221_79670.
D-Glucosamine <=> D-Glucosamine 6-phosphate. ATP + D-Glucosamine <=> ADP + D-Glucosamine 6-phosphate (R01961, EC 2.7.1.8). Catalysed by glucosamine kinase: PBP221_31860.
O-Acetyl-L-homoserine <=> L-Homocysteine. O-Acetyl-L-homoserine + Thiosulfate + Thioredoxin + H+ <=> L-Homocysteine + Sulfite + Thioredoxin disulfide + Acetate (R02026). Catalysed by O-acetylhomoserine (thiol)-lyase: PBP221_10270.
Imidazole-4-acetaldehyde <=> Imidazole-4-acetate. Imidazole-4-acetaldehyde + NAD+ + H2O <=> Imidazole-4-acetate + NADH + H+ (R04065, EC 1.2.1.3). Catalysed by aldehyde dehydrogenase (NAD+): PBP221_05820, PBP221_14380, PBP221_21250, PBP221_23900, PBP221_38610, PBP221_39850, PBP221_40040, PBP221_41390, PBP221_51180, PBP221_62910, PBP221_68720, PBP221_74800, PBP221_75020.
(S)-Lactaldehyde <=> (S)-Lactate. (S)-Lactaldehyde + NAD+ + H2O <=> (S)-Lactate + NADH + H+ (R01446, EC 1.2.1.22). Catalysed by lactaldehyde dehydrogenase / glycolaldehyde dehydrogenase: aldA.
Nicotinamide-beta-riboside <=> Nicotinamide D-ribonucleotide. Nicotinamide D-ribonucleotide + H2O <=> Nicotinamide-beta-riboside + Orthophosphate (R02323, EC 3.1.3.5). Catalysed by 5'-nucleotidase: PBP221_03850; 5'/3'-nucleotidase: surE.
Nicotinamide D-ribonucleotide <=> NAD+. NAD+ + H2O <=> AMP + Nicotinamide D-ribonucleotide (R00103, EC 3.6.1.22). Catalysed by NAD+ diphosphatase: nudC.
Nicotinamide D-ribonucleotide <=> NAD+. ATP + Nicotinamide D-ribonucleotide <=> Diphosphate + NAD+ (R00137, EC 2.7.7.18). Catalysed by nicotinate-nucleotide adenylyltransferase: PBP221_22900.
Nicotinamide D-ribonucleotide <=> Nicotinate D-ribonucleotide. Nicotinamide D-ribonucleotide + H2O <=> Nicotinate D-ribonucleotide + Ammonia (R02322, EC 3.5.1.42). Catalysed by nicotinamide-nucleotide amidase: PBP221_27890, PBP221_84020.
L-Rhamnofuranose <=> L-Rhamnono-1,4-lactone. L-Rhamnofuranose + NAD+ <=> L-Rhamnono-1,4-lactone + NADH + H+ (R03942, EC 1.1.1.173). Catalysed by L-rhamnose 1-dehydrogenase: PBP221_50320.
L-Rhamnonate <=> 2-Dehydro-3-deoxy-L-rhamnonate. L-Rhamnonate <=> 2-Dehydro-3-deoxy-L-rhamnonate + H2O (R03774, EC 4.2.1.90). Catalysed by L-rhamnonate dehydratase: rhmD (PBP221_50330).
2-Dehydro-3-deoxy-L-rhamnonate <=> 2,4-Diketo-3-deoxy-L-fuconate. 2-Dehydro-3-deoxy-L-rhamnonate + NAD+ <=> 2,4-Diketo-3-deoxy-L-fuconate + NADH + H+ (R11339, EC 1.1.1.401). Catalysed by 2-dehydro-3-deoxy-L-rhamnonate dehydrogenase (NAD+): PBP221_50350, PBP221_61310, PBP221_66630, PBP221_68360, PBP221_77970.
2,4-Diketo-3-deoxy-L-fuconate <=> (S)-Lactate. 2,4-Diketo-3-deoxy-L-fuconate + H2O <=> (S)-Lactate + Pyruvate (R10691, EC 3.7.1.26). Catalysed by 2,4-didehydro-3-deoxy-L-rhamnonate hydrolase: PBP221_35310, PBP221_66640, PBP221_77980.
Deoxyuridine <=> dUMP. dUMP + H2O <=> Deoxyuridine + Orthophosphate (R02102, EC 3.1.3.5). Catalysed by 5'-nucleotidase: PBP221_03850; 5'/3'-nucleotidase: surE.
Deoxyuridine <=> Uracil. Deoxyuridine + Orthophosphate <=> Uracil + 2-Deoxy-D-ribose 1-phosphate (R02484, EC 2.4.2.4). Catalysed by thymidine phosphorylase: phnN.
(R)-Lactaldehyde <=> Methylglyoxal. (R)-Lactaldehyde + NAD+ <=> Methylglyoxal + NADH + H+ (R02527, EC 1.1.1.79). Catalysed by glyoxylate/hydroxypyruvate reductase: PBP221_02000, PBP221_74680.
(R)-S-Lactoylglutathione <=> Methylglyoxal. (R)-S-Lactoylglutathione <=> Glutathione + Methylglyoxal (R02530, EC 4.4.1.5). Catalysed by lactoylglutathione lyase: gloA (PBP221_04170), PBP221_54370.
beta-D-Fructose 6-phosphate <=> alpha-D-Glucose 6-phosphate. alpha-D-Glucose 6-phosphate <=> beta-D-Fructose 6-phosphate (R02740, EC 5.3.1.9). Catalysed by glucose-6-phosphate isomerase: pgi.
2-Deoxy-D-ribose 5-phosphate <=> D-Glyceraldehyde 3-phosphate. 2-Deoxy-D-ribose 5-phosphate <=> D-Glyceraldehyde 3-phosphate + Acetaldehyde (R01066, EC 4.1.2.4). Catalysed by deoxyribose-phosphate aldolase: deoC (PBP221_51190).
2-Deoxy-D-ribose 5-phosphate <=> Deoxyribose. 2-Deoxy-D-ribose 5-phosphate + ADP <=> Deoxyribose + ATP (R02750, EC 2.7.1.15). Catalysed by ribokinase: rbsK.
3-Oxoacyl-[acyl-carrier protein] <=> (3R)-3-Hydroxyacyl-[acyl-carrier protein]. (3R)-3-Hydroxyacyl-[acyl-carrier protein] + NADP+ <=> 3-Oxoacyl-[acyl-carrier protein] + NADPH + H+ (R02767, EC 1.1.1.100). Catalysed by 3-oxoacyl-[acyl-carrier protein] reductase: PBP221_03560, PBP221_05730, PBP221_07570, fabG, PBP221_15200, PBP221_19680, PBP221_22840, PBP221_23910, PBP221_46320, PBP221_48460, PBP221_57850, PBP221_59020, PBP221_64140, PBP221_64930, PBP221_69040, PBP221_79000, PBP221_82890, PBP221_86110.
(3R)-3-Hydroxyacyl-[acyl-carrier protein] <=> trans-2,3-Dehydroacyl-[acyl-carrier protein]. (3R)-3-Hydroxyacyl-[acyl-carrier protein] <=> trans-2,3-Dehydroacyl-[acyl-carrier protein] + H2O (R10208, EC 4.2.1.59). Catalysed by 3-hydroxyacyl-[acyl-carrier-protein] dehydratase: fabZ.
UDP-N-acetylmuramoyl-L-alanine <=> UDP-N-acetylmuramoyl-L-alanyl-D-glutamate. ATP + UDP-N-acetylmuramoyl-L-alanine + D-Glutamate <=> ADP + Orthophosphate + UDP-N-acetylmuramoyl-L-alanyl-D-glutamate (R02783, EC 6.3.2.9). Catalysed by UDP-N-acetylmuramoylalanine--D-glutamate ligase: murD (PBP221_28570).
UDP-N-acetylmuramoyl-L-alanyl-gamma-D-glutamyl-L-lysine <=> UDPMurNAc(oyl-L-Ala-D-gamma-Glu-L-Lys-D-Ala-D-Ala). ATP + UDP-N-acetylmuramoyl-L-alanyl-gamma-D-glutamyl-L-lysine + D-Alanyl-D-alanine <=> ADP + Orthophosphate + UDPMurNAc(oyl-L-Ala-D-gamma-Glu-L-Lys-D-Ala-D-Ala) (R04573, EC 6.3.2.10). Catalysed by UDP-N-acetylmuramoyl-tripeptide--D-alanyl-D-alanine ligase: murF.

Name of this pathway: Metabolic pathways - Paraburkholderia sp. 22B1P
KEGG pathway pazz01100
